2702.493 (emmamglass/bacterialvaginosis_interactions): Thiamine metabolism
Organism: Gardnerella vaginalis
6 reactions and 4 genes.
The model file names no subsystems; reactions are grouped by the subsystem or pathway that their identifiers have in BiGG, VMH, KEGG or MetaCyc, so a group may be only a fragment of its pathway.
Identifiers like gvg:HMPREF0421_20209 are KEGG genes, often of other species, which seem to stand in for this genome's matching genes.

reaction | equation | compartment | EC | gene rule | PMID
Hydroxymethylpyrimidine Kinase (Phosphorylating) | Toxopyrimidine + ATP <-> ADP + H+ + 4-Amino-5-phosphomethyl-2-methylpyrimidine | cytosol | 2.7.1.49 | gvg:HMPREF0421_20209 | -
Hydroxymethylpyrimidine Phosphokinase | 4-Amino-5-phosphomethyl-2-methylpyrimidine + ATP <-> 4-Amino-2-methyl-5-diphosphomethylpyrimidine + ADP | cytosol | 2.7.4.7 | gvg:HMPREF0421_20209 | -
Hydroxyethylthiazole Kinase | 4-Methyl-5--2-hydroxyethyl-thiazole + ATP <-> 4-Methyl-5--2-phosphoethyl-thiazole + ADP + H+ | cytosol | 2.7.1.50 | gvh:HMPREF9231_0090 | -
Thiamine Pyrophosphokinase | ATP + Thiamin <-> AMP + TPP + H+ | cytosol | 2.7.6.2 | gvg:HMPREF0421_21167 | -
Thiamin Diphosphate Phosphohydrolase | H2O + TPP <-> Phosphate + H+ + Thiamine phosphate | cytosol | 3.6.1.15 | psuu:Psuf_007680 | -
Rxnqt-4191.D | Thiamine phosphate + H2O -> Phosphate + H+ + Thiamin | cytosol | 3.1.3.-, 3.1.3.100, 3.1.3.2 | psuu:Psuf_007680 | -